Atrazine degradation in Levilactobacillus senmaizukei DSM 21775 = NBRC 103853
Subsystem of Lactobacillus senmaizukei DSM 21775 = NBRC 103853 (Tjmoutinho/Lactobacillus), a genome-scale metabolic model of Levilactobacillus senmaizukei DSM 21775 = NBRC 103853. It holds 4 reactions and 3 genes.
The model file names no subsystems; reactions are grouped by the subsystem or pathway that their identifiers have in BiGG, VMH, KEGG or MetaCyc, so a group may be only a fragment of its pathway.

1. rxn04779 (rxn04779_c), EC 3.5.4.-
   H2O + H+ + Cyromazine ⇌ NH3 + N-Cyclopropylammeline  (cytosol)
   Genes: 1423803_._4_._peg_._368

2. rxn04780 (rxn04780_c), EC 3.5.4.-
   H2O + H+ + N-Cyclopropylammeline ⇌ NH3 + N-Cyclopropylammelide  (cytosol)
   Genes: 1423803_._4_._peg_._368

3. rxn04781 (rxn04781_c), EC 3.5.4.-
   H2O + H+ + N-Cyclopropylammelide ⇌ Cyanuric acid + Cyclopropylamine  (cytosol)
   Genes: 1423803_._4_._peg_._368

4. biuret amidohydrolase (rxn03849_c), EC 3.5.1.84
   H2O + Biuret ⇌ NH3 + Allophanate  (cytosol)
   Genes: 1423803_._4_._peg_._111 or 1423803_._4_._peg_._353